One subsystem of Rhodosporidium toruloides-GEM_v1.3.0 (SysBioChalmers/MESBcourse), a genome-scale metabolic model of Rhodotorula toruloides NP11: 2736 reactions and 194 genes (part 8 of 17).
The model file names no subsystems; reactions are grouped by the subsystem or pathway that their identifiers have in BiGG, VMH, KEGG or MetaCyc, so a group may be only a fragment of its pathway.

reaction | equation | compartment | EC | gene rule | PMID
phosphatidylinositol 4-kinase (1-18:0, 2-18:1), cell envelope | 13.5591 prot_M7WHH3 [cytoplasm] + ATP [cell envelope] + 1-phosphatidyl-1D-myo-inositol (1-18:0, 2-18:1) [cell envelope] => H+ [cell envelope] + ADP [cell envelope] + 1-phosphatidyl-1D-myo-inositol 4-phosphate (1-18:0, 2-18:1) [cell envelope] | several | - | RHTO_03971 | -
PI phospholipase B (1-18:0, 2-18:1), cell envelope | 0.0099225 prot_M7X2Q1 [cytoplasm] + 1-phosphatidyl-1D-myo-inositol (1-18:0, 2-18:1) [cell envelope] + H2O [cell envelope] => H+ [cell envelope] + oleate [cell envelope] + 1-acylglycerophosphoinositol (18:0) [cell envelope] | several | - | RHTO_04785 | -
LPI phospholipase B (18:0), cell envelope | 0.0099225 prot_M7X2Q1 [cytoplasm] + H2O [cell envelope] + 1-acylglycerophosphoinositol (18:0) [cell envelope] => sn-glycero-3-phosphoinositol [cell envelope] + H+ [cell envelope] + stearate [cell envelope] | several | - | RHTO_04785 | -
1-phosphatidyl-1D-myo-inositol (1-18:0, 2-18:1) transport, ER membrane-cell envelope (reversible) | 1-phosphatidyl-1D-myo-inositol (1-18:0, 2-18:1) [cell envelope] => 1-phosphatidyl-1D-myo-inositol (1-18:0, 2-18:1) [endoplasmic reticulum membrane] | several | - | - | -
1-phosphatidyl-1D-myo-inositol (1-18:0, 2-18:1) transport, ER membrane-nucleus | 1-phosphatidyl-1D-myo-inositol (1-18:0, 2-18:1) [endoplasmic reticulum membrane] => 1-phosphatidyl-1D-myo-inositol (1-18:0, 2-18:1) [nucleus] | several | - | - | -
phosphatidylinositol 4-kinase (1-18:0, 2-18:1), nucleus | 13.5591 prot_M7WHH3 [cytoplasm] + ATP [nucleus] + 1-phosphatidyl-1D-myo-inositol (1-18:0, 2-18:1) [nucleus] => ADP [nucleus] + H+ [nucleus] + 1-phosphatidyl-1D-myo-inositol 4-phosphate (1-18:0, 2-18:1) [nucleus] | several | - | RHTO_03971 | -
PI 4-P 5-kinase (1-18:0, 2-18:1), nucleus | 1.61914 prot_M7WPA3 [cytoplasm] + ATP [nucleus] + 1-phosphatidyl-1D-myo-inositol 4-phosphate (1-18:0, 2-18:1) [nucleus] => ADP [nucleus] + H+ [nucleus] + 1-phosphatidyl-1D-myo-inositol 4,5-bisphosphate (1-18:0, 2-18:1) [nucleus] | several | - | RHTO_00646 | -
PI 4,5-P2 phospholipase C (1-18:0, 2-18:1), nucleus | 0.033748 prot_M7XIS4 [cytoplasm] + H2O [nucleus] + 1-phosphatidyl-1D-myo-inositol 4,5-bisphosphate (1-18:0, 2-18:1) [nucleus] => 1D-myo-inositol 1,4,5-trisphosphate [nucleus] + H+ [nucleus] + diglyceride (1-18:0, 2-18:1) [nucleus] | several | - | RHTO_03876 | -
1-phosphatidyl-1D-myo-inositol 4,5-bisphosphate (1-18:0, 2-18:1) transport, cytoplasm-nucleus (reversible) | 1-phosphatidyl-1D-myo-inositol 4,5-bisphosphate (1-18:0, 2-18:1) [nucleus] => 1-phosphatidyl-1D-myo-inositol 4,5-bisphosphate (1-18:0, 2-18:1) [cytoplasm] | several | - | - | -
1-phosphatidyl-1D-myo-inositol 4,5-bisphosphate (1-18:0, 2-18:1) transport, cytoplasm-cell envelope | 1-phosphatidyl-1D-myo-inositol 4,5-bisphosphate (1-18:0, 2-18:1) [cytoplasm] => 1-phosphatidyl-1D-myo-inositol 4,5-bisphosphate (1-18:0, 2-18:1) [cell envelope] | several | - | - | -
1-phosphatidyl-1D-myo-inositol 4,5-bisphosphate (1-18:0, 2-18:1) transport, cytoplasm-cell envelope (reversible) | 1-phosphatidyl-1D-myo-inositol 4,5-bisphosphate (1-18:0, 2-18:1) [cell envelope] => 1-phosphatidyl-1D-myo-inositol 4,5-bisphosphate (1-18:0, 2-18:1) [cytoplasm] | several | - | - | -
1-phosphatidyl-1D-myo-inositol 4,5-bisphosphate (1-18:0, 2-18:1) transport, cytoplasm-endoplasmic reticulum membrane | 1-phosphatidyl-1D-myo-inositol 4,5-bisphosphate (1-18:0, 2-18:1) [cytoplasm] => 1-phosphatidyl-1D-myo-inositol 4,5-bisphosphate (1-18:0, 2-18:1) [endoplasmic reticulum membrane] | several | - | - | -
1-phosphatidyl-1D-myo-inositol 4,5-bisphosphate (1-18:0, 2-18:1) transport, cytoplasm-endoplasmic reticulum membrane (reversible) | 1-phosphatidyl-1D-myo-inositol 4,5-bisphosphate (1-18:0, 2-18:1) [endoplasmic reticulum membrane] => 1-phosphatidyl-1D-myo-inositol 4,5-bisphosphate (1-18:0, 2-18:1) [cytoplasm] | several | - | - | -
1-phosphatidyl-1D-myo-inositol 4,5-bisphosphate (1-18:0, 2-18:1) transport, cytoplasm-nucleus | 1-phosphatidyl-1D-myo-inositol 4,5-bisphosphate (1-18:0, 2-18:1) [cytoplasm] => 1-phosphatidyl-1D-myo-inositol 4,5-bisphosphate (1-18:0, 2-18:1) [nucleus] | several | - | - | -
1-phosphatidyl-1D-myo-inositol (1-18:0, 2-18:1) transport, ER membrane-nucleus (reversible) | 1-phosphatidyl-1D-myo-inositol (1-18:0, 2-18:1) [nucleus] => 1-phosphatidyl-1D-myo-inositol (1-18:0, 2-18:1) [endoplasmic reticulum membrane] | several | - | - | -
1-phosphatidyl-1D-myo-inositol (1-18:0, 2-18:1) transport, ER membrane-cytoplasm | 1-phosphatidyl-1D-myo-inositol (1-18:0, 2-18:1) [endoplasmic reticulum membrane] => 1-phosphatidyl-1D-myo-inositol (1-18:0, 2-18:1) [cytoplasm] | several | - | - | -
1-phosphatidyl-1D-myo-inositol (1-18:0, 2-18:1) transport, ER membrane-cytoplasm (reversible) | 1-phosphatidyl-1D-myo-inositol (1-18:0, 2-18:1) [cytoplasm] => 1-phosphatidyl-1D-myo-inositol (1-18:0, 2-18:1) [endoplasmic reticulum membrane] | several | - | - | -
1-phosphatidyl-1D-myo-inositol (1-18:0, 2-18:1) [endoplasmic reticulum membrane] SLIME rxn | 1-phosphatidyl-1D-myo-inositol (1-18:0, 2-18:1) [endoplasmic reticulum membrane] => 0.86512 1-phosphatidyl-1D-myo-inositol backbone [cytoplasm] + 0.28448 C18:0 chain [cytoplasm] + 0.28246 C18:1 chain [cytoplasm] | several | - | - | -
1-phosphatidyl-1D-myo-inositol 4-phosphate (1-18:0, 2-18:1) transport, cell envelope-endoplasmic reticulum membrane (reversible) | 1-phosphatidyl-1D-myo-inositol 4-phosphate (1-18:0, 2-18:1) [endoplasmic reticulum membrane] => 1-phosphatidyl-1D-myo-inositol 4-phosphate (1-18:0, 2-18:1) [cell envelope] | several | - | - | -
1-phosphatidyl-1D-myo-inositol 3,5-bisphosphate (1-18:0, 2-18:1) transport, vacuolar membrane-cell envelope (reversible) | 1-phosphatidyl-1D-myo-inositol 3,5-bisphosphate (1-18:0, 2-18:1) [cell envelope] => 1-phosphatidyl-1D-myo-inositol 3,5-bisphosphate (1-18:0, 2-18:1) [vacuolar membrane] | several | - | - | -
1-phosphatidyl-1D-myo-inositol (1-18:0, 2-18:1) transport, ER membrane-vacuolar membrane (reversible) | 1-phosphatidyl-1D-myo-inositol (1-18:0, 2-18:1) [vacuolar membrane] => 1-phosphatidyl-1D-myo-inositol (1-18:0, 2-18:1) [endoplasmic reticulum membrane] | several | - | - | -
PS synthase (1-18:0, 2-18:1), endoplasmic reticulum membrane | 0.0274051 prot_M7X711 [cytoplasm] + CDP-diacylglycerol (1-18:0, 2-18:1) [endoplasmic reticulum membrane] + L-serine [endoplasmic reticulum membrane] => H+ [endoplasmic reticulum membrane] + CMP [endoplasmic reticulum membrane] + phosphatidyl-L-serine (1-18:0, 2-18:1) [endoplasmic reticulum membrane] | several | - | RHTO_00574 | -
phosphatidyl-L-serine (1-18:0, 2-18:1) transport, ER membrane-mitochondrial membrane | phosphatidyl-L-serine (1-18:0, 2-18:1) [endoplasmic reticulum membrane] => phosphatidyl-L-serine (1-18:0, 2-18:1) [mitochondrial membrane] | several | - | - | -
PS decarboxylase (1-18:0, 2-18:1), mitochondrial membrane | 0.0469742 prot_M7WX25 [cytoplasm] + H+ [mitochondrial membrane] + phosphatidyl-L-serine (1-18:0, 2-18:1) [mitochondrial membrane] => CO2 [mitochondrial membrane] + phosphatidylethanolamine (1-18:0, 2-18:1) [mitochondrial membrane] | several | - | RHTO_07994 | -
phosphatidyl-L-serine (1-18:0, 2-18:1) transport, ER membrane-mitochondrial membrane (reversible) | phosphatidyl-L-serine (1-18:0, 2-18:1) [mitochondrial membrane] => phosphatidyl-L-serine (1-18:0, 2-18:1) [endoplasmic reticulum membrane] | several | - | - | -
phosphatidyl-L-serine (1-18:0, 2-18:1) transport, ER membrane-vacuolar membrane | phosphatidyl-L-serine (1-18:0, 2-18:1) [endoplasmic reticulum membrane] => phosphatidyl-L-serine (1-18:0, 2-18:1) [vacuolar membrane] | several | - | - | -
PS decarboxylase (1-18:0, 2-18:1), vacuolar membrane | 2.02566 prot_M7WLZ2 [cytoplasm] + H+ [vacuolar membrane] + phosphatidyl-L-serine (1-18:0, 2-18:1) [vacuolar membrane] => CO2 [vacuolar membrane] + phosphatidylethanolamine (1-18:0, 2-18:1) [vacuolar membrane] | several | - | RHTO_01587 | -
phosphatidyl-L-serine (1-18:0, 2-18:1) transport, ER membrane-vacuolar membrane (reversible) | phosphatidyl-L-serine (1-18:0, 2-18:1) [vacuolar membrane] => phosphatidyl-L-serine (1-18:0, 2-18:1) [endoplasmic reticulum membrane] | several | - | - | -
phosphatidyl-L-serine (1-18:0, 2-18:1) transport, ER membrane-cell envelope | phosphatidyl-L-serine (1-18:0, 2-18:1) [endoplasmic reticulum membrane] => phosphatidyl-L-serine (1-18:0, 2-18:1) [cell envelope] | several | - | - | -
PS phospholipase B (1-18:0, 2-18:1), cell envelope | 0.0099225 prot_M7X2Q1 [cytoplasm] + H2O [cell envelope] + phosphatidyl-L-serine (1-18:0, 2-18:1) [cell envelope] => H+ [cell envelope] + oleate [cell envelope] + 1-acylglycerophosphoserine (18:0) [cell envelope] | several | - | RHTO_04785 | -
LPS phospholipase B (18:0), cell envelope | 0.0099225 prot_M7X2Q1 [cytoplasm] + H2O [cell envelope] + 1-acylglycerophosphoserine (18:0) [cell envelope] => H+ [cell envelope] + stearate [cell envelope] + sn-glycero-3-phosphoserine [cell envelope] | several | - | RHTO_04785 | -
phosphatidyl-L-serine (1-18:0, 2-18:1) transport, ER membrane-cell envelope (reversible) | phosphatidyl-L-serine (1-18:0, 2-18:1) [cell envelope] => phosphatidyl-L-serine (1-18:0, 2-18:1) [endoplasmic reticulum membrane] | several | - | - | -
phosphatidyl-L-serine (1-18:0, 2-18:1) [endoplasmic reticulum membrane] SLIME rxn | phosphatidyl-L-serine (1-18:0, 2-18:1) [endoplasmic reticulum membrane] => 0.79006 phosphatidyl-L-serine backbone [endoplasmic reticulum membrane] + 0.28448 C18:0 chain [cytoplasm] + 0.28246 C18:1 chain [cytoplasm] | several | - | - | -
CDP transport, cytoplasm-ER membrane (reversible) | CDP [endoplasmic reticulum membrane] => CDP [cytoplasm] | several | - | - | -
CDP transport | CDP [cytoplasm] => CDP [nucleus] | several | - | - | -
CDP transport (reversible) | CDP [nucleus] => CDP [cytoplasm] | several | - | - | -
CDP transport, cytoplasm-ER membrane | CDP [cytoplasm] => CDP [endoplasmic reticulum membrane] | several | - | - | -
PA kinase (1-18:0, 2-18:1), vacuolar membrane | 0.684661 prot_standard [cytoplasm] + phosphatidate (1-18:0, 2-18:1) [vacuolar membrane] + ATP [vacuolar membrane] => ADP [vacuolar membrane] + 1,2-diacylglycerol 3-diphosphate (1-18:0, 2-18:1) [vacuolar membrane] | several | - | - | -
DGPP phosphatase (1-18:0, 2-18:1), vacuolar membrane | 0.556899 prot_M7XV48 [cytoplasm] + H2O [vacuolar membrane] + 1,2-diacylglycerol 3-diphosphate (1-18:0, 2-18:1) [vacuolar membrane] => phosphate [vacuolar membrane] + phosphatidate (1-18:0, 2-18:1) [vacuolar membrane] + H+ [vacuolar membrane] | several | - | RHTO_06122 | -
phosphatidate (1-18:0, 2-18:1) transport, ER membrane-vacuolar membrane (reversible) | phosphatidate (1-18:0, 2-18:1) [vacuolar membrane] => phosphatidate (1-18:0, 2-18:1) [endoplasmic reticulum membrane] | several | - | - | -
PA kinase (1-18:0, 2-18:1), vacuolar membrane (reversible) | 0.684661 prot_standard [cytoplasm] + ADP [vacuolar membrane] + 1,2-diacylglycerol 3-diphosphate (1-18:0, 2-18:1) [vacuolar membrane] => phosphatidate (1-18:0, 2-18:1) [vacuolar membrane] + ATP [vacuolar membrane] | several | - | - | -
phosphatidylcholine (1-18:0, 2-18:1) transport, ER membrane-cell envelope (reversible) | phosphatidylcholine (1-18:0, 2-18:1) [cell envelope] => phosphatidylcholine (1-18:0, 2-18:1) [endoplasmic reticulum membrane] | several | - | - | -
1-acylglycerophosphoethanolamine (16:0) transport, ER membrane-lipid particle | 1-acylglycerophosphoethanolamine (16:0) [endoplasmic reticulum membrane] => 1-acylglycerophosphoethanolamine (16:0) [lipid particle] | several | - | - | -
1-acylglycerophosphoethanolamine (16:0) transport, ER membrane-lipid particle (reversible) | 1-acylglycerophosphoethanolamine (16:0) [lipid particle] => 1-acylglycerophosphoethanolamine (16:0) [endoplasmic reticulum membrane] | several | - | - | -
lysoPE (1-16:0) linoleoyl-CoA acyltransferase, lipid particle | linoleoyl-CoA [lipid particle] + 11.9317 prot_M7XUQ9 [cytoplasm] + 1-acylglycerophosphoethanolamine (16:0) [lipid particle] => phosphatidylethanolamine (1-16:0, 2-18:2) [lipid particle] + CoA [lipid particle] | several | - | RHTO_07037 | -
PE phospholipase A2 (1-16:0, 2-18:2), lipid particle | phosphatidylethanolamine (1-16:0, 2-18:2) [lipid particle] + 0.842117 prot_M7X1I9 [cytoplasm] + H2O [lipid particle] => linoleate [lipid particle] + H+ [lipid particle] + 1-acylglycerophosphoethanolamine (16:0) [lipid particle] | several | - | RHTO_07034 | -
lysoPE (1-16:0) linolenoyl-CoA acyltransferase, lipid particle | linolenoyl-CoA [lipid particle] + 2.4025 prot_M7XUQ9 [cytoplasm] + 1-acylglycerophosphoethanolamine (16:0) [lipid particle] => phosphatidylethanolamine (1-16:0, 2-18:3) [lipid particle] + CoA [lipid particle] | several | - | RHTO_07037 | -
PE phospholipase A2 (1-16:0, 2-18:3), lipid particle | phosphatidylethanolamine (1-16:0, 2-18:3) [lipid particle] + 0.842117 prot_M7X1I9 [cytoplasm] + H2O [lipid particle] => linolenate [lipid particle] + H+ [lipid particle] + 1-acylglycerophosphoethanolamine (16:0) [lipid particle] | several | - | RHTO_07034 | -
phosphatidylethanolamine (1-16:0, 2-18:3) transport, ER membrane-lipid particle (reversible) | phosphatidylethanolamine (1-16:0, 2-18:3) [lipid particle] => phosphatidylethanolamine (1-16:0, 2-18:3) [endoplasmic reticulum membrane] | several | - | - | -
PE methyltransferase (1-16:0, 2-18:3), endoplasmic reticulum membrane | phosphatidylethanolamine (1-16:0, 2-18:3) [endoplasmic reticulum membrane] + 0.0306568 prot_M7WQ32 [cytoplasm] + S-adenosyl-L-methionine [endoplasmic reticulum membrane] => phosphatidyl-N-methylethanolamine (1-16:0, 2-18:3) [endoplasmic reticulum membrane] + H+ [endoplasmic reticulum membrane] + S-adenosyl-L-homocysteine [endoplasmic reticulum membrane] | several | - | RHTO_03783 | -
phosphatidyl-N-methylethanolamine methyltransferase (1-16:0, 2-18:3), endoplasmic reticulum membrane | phosphatidyl-N-methylethanolamine (1-16:0, 2-18:3) [endoplasmic reticulum membrane] + 0.0306568 prot_M7WQ32 [cytoplasm] + S-adenosyl-L-methionine [endoplasmic reticulum membrane] => phosphatidyl-N,N-dimethylethanolamine (1-16:0, 2-18:3) [endoplasmic reticulum membrane] + H+ [endoplasmic reticulum membrane] + S-adenosyl-L-homocysteine [endoplasmic reticulum membrane] | several | - | RHTO_03783 | -
phosphatidyl-N,N-dimethylethanolamine methyltransferase (1-16:0, 2-18:3), endoplasmic reticulum membrane | phosphatidyl-N,N-dimethylethanolamine (1-16:0, 2-18:3) [endoplasmic reticulum membrane] + 0.0306568 prot_M7WQ32 [cytoplasm] + S-adenosyl-L-methionine [endoplasmic reticulum membrane] => phosphatidylcholine (1-16:0, 2-18:3) [endoplasmic reticulum membrane] + H+ [endoplasmic reticulum membrane] + S-adenosyl-L-homocysteine [endoplasmic reticulum membrane] | several | - | RHTO_03783 | -
phosphatidylethanolamine (1-16:0, 2-18:3) transport, ER membrane-cell envelope | phosphatidylethanolamine (1-16:0, 2-18:3) [endoplasmic reticulum membrane] => phosphatidylethanolamine (1-16:0, 2-18:3) [cell envelope] | several | - | - | -
PE phospholipase B (1-16:0, 2-18:3), cell envelope | phosphatidylethanolamine (1-16:0, 2-18:3) [cell envelope] + 0.0099225 prot_M7X2Q1 [cytoplasm] + H2O [cell envelope] => linolenate [cell envelope] + H+ [cell envelope] + 1-acylglycerophosphoethanolamine (16:0) [cell envelope] | several | - | RHTO_04785 | -
phosphatidylethanolamine (1-16:0, 2-18:3) transport, ER membrane-cell envelope (reversible) | phosphatidylethanolamine (1-16:0, 2-18:3) [cell envelope] => phosphatidylethanolamine (1-16:0, 2-18:3) [endoplasmic reticulum membrane] | several | - | - | -
phosphatidylethanolamine (1-16:0, 2-18:3) transport, ER membrane-lipid particle | phosphatidylethanolamine (1-16:0, 2-18:3) [endoplasmic reticulum membrane] => phosphatidylethanolamine (1-16:0, 2-18:3) [lipid particle] | several | - | - | -
phosphatidylethanolamine (1-16:0, 2-18:3) transport, ER membrane-mitochondrial membrane | phosphatidylethanolamine (1-16:0, 2-18:3) [endoplasmic reticulum membrane] => phosphatidylethanolamine (1-16:0, 2-18:3) [mitochondrial membrane] | several | - | - | -
phosphatidylethanolamine (1-16:0, 2-18:3) transport, ER membrane-mitochondrial membrane (reversible) | phosphatidylethanolamine (1-16:0, 2-18:3) [mitochondrial membrane] => phosphatidylethanolamine (1-16:0, 2-18:3) [endoplasmic reticulum membrane] | several | - | - | -
phosphatidylethanolamine (1-16:0, 2-18:3) transport, ER membrane-vacuolar membrane | phosphatidylethanolamine (1-16:0, 2-18:3) [endoplasmic reticulum membrane] => phosphatidylethanolamine (1-16:0, 2-18:3) [vacuolar membrane] | several | - | - | -
phosphatidylethanolamine (1-16:0, 2-18:3) transport, ER membrane-vacuolar membrane (reversible) | phosphatidylethanolamine (1-16:0, 2-18:3) [vacuolar membrane] => phosphatidylethanolamine (1-16:0, 2-18:3) [endoplasmic reticulum membrane] | several | - | - | -
phosphatidylethanolamine (1-16:0, 2-18:3) [endoplasmic reticulum membrane] SLIME rxn | phosphatidylethanolamine (1-16:0, 2-18:3) [endoplasmic reticulum membrane] => 0.27843 C18:3 chain [cytoplasm] + 0.71396 phosphatidylethanolamine backbone [cytoplasm] + 0.25642 C16:0 chain [cytoplasm] | several | - | - | -
phosphatidylethanolamine (1-16:0, 2-18:2) transport, ER membrane-lipid particle (reversible) | phosphatidylethanolamine (1-16:0, 2-18:2) [lipid particle] => phosphatidylethanolamine (1-16:0, 2-18:2) [endoplasmic reticulum membrane] | several | - | - | -
PE methyltransferase (1-16:0, 2-18:2), endoplasmic reticulum membrane | phosphatidylethanolamine (1-16:0, 2-18:2) [endoplasmic reticulum membrane] + 0.0306568 prot_M7WQ32 [cytoplasm] + S-adenosyl-L-methionine [endoplasmic reticulum membrane] => phosphatidyl-N-methylethanolamine (1-16:0, 2-18:2) [endoplasmic reticulum membrane] + H+ [endoplasmic reticulum membrane] + S-adenosyl-L-homocysteine [endoplasmic reticulum membrane] | several | - | RHTO_03783 | -
phosphatidyl-N-methylethanolamine methyltransferase (1-16:0, 2-18:2), endoplasmic reticulum membrane | phosphatidyl-N-methylethanolamine (1-16:0, 2-18:2) [endoplasmic reticulum membrane] + 0.0306568 prot_M7WQ32 [cytoplasm] + S-adenosyl-L-methionine [endoplasmic reticulum membrane] => phosphatidyl-N,N-dimethylethanolamine (1-16:0, 2-18:2) [endoplasmic reticulum membrane] + H+ [endoplasmic reticulum membrane] + S-adenosyl-L-homocysteine [endoplasmic reticulum membrane] | several | - | RHTO_03783 | -
phosphatidyl-N,N-dimethylethanolamine methyltransferase (1-16:0, 2-18:2), endoplasmic reticulum membrane | phosphatidyl-N,N-dimethylethanolamine (1-16:0, 2-18:2) [endoplasmic reticulum membrane] + 0.0306568 prot_M7WQ32 [cytoplasm] + S-adenosyl-L-methionine [endoplasmic reticulum membrane] => phosphatidylcholine (1-16:0, 2-18:2) [endoplasmic reticulum membrane] + H+ [endoplasmic reticulum membrane] + S-adenosyl-L-homocysteine [endoplasmic reticulum membrane] | several | - | RHTO_03783 | -
phosphatidylethanolamine (1-16:0, 2-18:2) transport, ER membrane-cell envelope | phosphatidylethanolamine (1-16:0, 2-18:2) [endoplasmic reticulum membrane] => phosphatidylethanolamine (1-16:0, 2-18:2) [cell envelope] | several | - | - | -
PE phospholipase B (1-16:0, 2-18:2), cell envelope | phosphatidylethanolamine (1-16:0, 2-18:2) [cell envelope] + 0.0099225 prot_M7X2Q1 [cytoplasm] + H2O [cell envelope] => linoleate [cell envelope] + H+ [cell envelope] + 1-acylglycerophosphoethanolamine (16:0) [cell envelope] | several | - | RHTO_04785 | -
phosphatidylethanolamine (1-16:0, 2-18:2) transport, ER membrane-cell envelope (reversible) | phosphatidylethanolamine (1-16:0, 2-18:2) [cell envelope] => phosphatidylethanolamine (1-16:0, 2-18:2) [endoplasmic reticulum membrane] | several | - | - | -
phosphatidylethanolamine (1-16:0, 2-18:2) transport, ER membrane-lipid particle | phosphatidylethanolamine (1-16:0, 2-18:2) [endoplasmic reticulum membrane] => phosphatidylethanolamine (1-16:0, 2-18:2) [lipid particle] | several | - | - | -
phosphatidylethanolamine (1-16:0, 2-18:2) transport, ER membrane-mitochondrial membrane | phosphatidylethanolamine (1-16:0, 2-18:2) [endoplasmic reticulum membrane] => phosphatidylethanolamine (1-16:0, 2-18:2) [mitochondrial membrane] | several | - | - | -
phosphatidylethanolamine (1-16:0, 2-18:2) transport, ER membrane-mitochondrial membrane (reversible) | phosphatidylethanolamine (1-16:0, 2-18:2) [mitochondrial membrane] => phosphatidylethanolamine (1-16:0, 2-18:2) [endoplasmic reticulum membrane] | several | - | - | -
phosphatidylethanolamine (1-16:0, 2-18:2) transport, ER membrane-vacuolar membrane | phosphatidylethanolamine (1-16:0, 2-18:2) [endoplasmic reticulum membrane] => phosphatidylethanolamine (1-16:0, 2-18:2) [vacuolar membrane] | several | - | - | -
phosphatidylethanolamine (1-16:0, 2-18:2) transport, ER membrane-vacuolar membrane (reversible) | phosphatidylethanolamine (1-16:0, 2-18:2) [vacuolar membrane] => phosphatidylethanolamine (1-16:0, 2-18:2) [endoplasmic reticulum membrane] | several | - | - | -
phosphatidylethanolamine (1-16:0, 2-18:2) [endoplasmic reticulum membrane] SLIME rxn | phosphatidylethanolamine (1-16:0, 2-18:2) [endoplasmic reticulum membrane] => 0.28044 C18:2 chain [cytoplasm] + 0.71597 phosphatidylethanolamine backbone [cytoplasm] + 0.25642 C16:0 chain [cytoplasm] | several | - | - | -
PA kinase (1-16:0, 2-18:1), vacuolar membrane | 0.684661 prot_standard [cytoplasm] + phosphatidate (1-16:0, 2-18:1) [vacuolar membrane] + ATP [vacuolar membrane] => ADP [vacuolar membrane] + 1,2-diacylglycerol 3-diphosphate (1-16:0, 2-18:1) [vacuolar membrane] | several | - | - | -
DGPP phosphatase (1-16:0, 2-18:1), vacuolar membrane | 0.556899 prot_M7XV48 [cytoplasm] + H2O [vacuolar membrane] + 1,2-diacylglycerol 3-diphosphate (1-16:0, 2-18:1) [vacuolar membrane] => phosphate [vacuolar membrane] + phosphatidate (1-16:0, 2-18:1) [vacuolar membrane] + H+ [vacuolar membrane] | several | - | RHTO_06122 | -
phosphatidate (1-16:0, 2-18:1) transport, ER membrane-vacuolar membrane (reversible) | phosphatidate (1-16:0, 2-18:1) [vacuolar membrane] => phosphatidate (1-16:0, 2-18:1) [endoplasmic reticulum membrane] | several | - | - | -
PA kinase (1-16:0, 2-18:1), vacuolar membrane (reversible) | 0.684661 prot_standard [cytoplasm] + ADP [vacuolar membrane] + 1,2-diacylglycerol 3-diphosphate (1-16:0, 2-18:1) [vacuolar membrane] => phosphatidate (1-16:0, 2-18:1) [vacuolar membrane] + ATP [vacuolar membrane] | several | - | - | -
phosphatidylcholine (1-18:0, 2-18:3) transport, ER membrane-cell envelope | phosphatidylcholine (1-18:0, 2-18:3) [endoplasmic reticulum membrane] => phosphatidylcholine (1-18:0, 2-18:3) [cell envelope] | several | - | - | -
PC phospholipase B (1-18:0, 2-18:3), cell envelope | phosphatidylcholine (1-18:0, 2-18:3) [cell envelope] + 0.0099225 prot_M7X2Q1 [cytoplasm] + H2O [cell envelope] => linolenate [cell envelope] + H+ [cell envelope] + 1-acylglycerophosphocholine (18:0) [cell envelope] | several | - | RHTO_04785 | -
PC phospholipase D (1-18:0, 2-18:3), cell envelope | phosphatidylcholine (1-18:0, 2-18:3) [cell envelope] + 0.150903 prot_M7X6P0 [cytoplasm] + H2O [cell envelope] => phosphatidate (1-18:0, 2-18:3) [cell envelope] + choline [cell envelope] + H+ [cell envelope] | several | - | RHTO_04526 | -
PC phospholipase D (1-18:0, 2-18:3), cell envelope | phosphatidylcholine (1-18:0, 2-18:3) [cell envelope] + 0.360377 prot_M7WKV3 [cytoplasm] + H2O [cell envelope] => phosphatidate (1-18:0, 2-18:3) [cell envelope] + choline [cell envelope] + H+ [cell envelope] | several | - | RHTO_05769 | -
phosphatidylcholine (1-18:0, 2-18:3) transport, ER membrane-cell envelope (reversible) | phosphatidylcholine (1-18:0, 2-18:3) [cell envelope] => phosphatidylcholine (1-18:0, 2-18:3) [endoplasmic reticulum membrane] | several | - | - | -
phosphatidylcholine (1-18:0, 2-18:3) transport, ER membrane-lipid particle | phosphatidylcholine (1-18:0, 2-18:3) [endoplasmic reticulum membrane] => phosphatidylcholine (1-18:0, 2-18:3) [lipid particle] | several | - | - | -
phosphatidylcholine (1-18:0, 2-18:3) transport, ER membrane-lipid particle (reversible) | phosphatidylcholine (1-18:0, 2-18:3) [lipid particle] => phosphatidylcholine (1-18:0, 2-18:3) [endoplasmic reticulum membrane] | several | - | - | -
phosphatidylcholine (1-18:0, 2-18:3) transport, ER membrane-mitochondrial membrane | phosphatidylcholine (1-18:0, 2-18:3) [endoplasmic reticulum membrane] => phosphatidylcholine (1-18:0, 2-18:3) [mitochondrial membrane] | several | - | - | -
phosphatidylcholine (1-18:0, 2-18:3) transport, ER membrane-mitochondrial membrane (reversible) | phosphatidylcholine (1-18:0, 2-18:3) [mitochondrial membrane] => phosphatidylcholine (1-18:0, 2-18:3) [endoplasmic reticulum membrane] | several | - | - | -
phosphatidylcholine (1-18:0, 2-18:3) [endoplasmic reticulum membrane] SLIME rxn | phosphatidylcholine (1-18:0, 2-18:3) [endoplasmic reticulum membrane] => 0.27843 C18:3 chain [cytoplasm] + 0.7681 phosphatidylcholine backbone [cytoplasm] + 0.28448 C18:0 chain [cytoplasm] | several | - | - | -
PI synthase (1-18:0, 2-18:3), endoplasmic reticulum membrane | CDP-diacylglycerol (1-18:0, 2-18:3) [endoplasmic reticulum membrane] + 0.55369 prot_M7X4H7 [cytoplasm] + myo-inositol [endoplasmic reticulum membrane] => 1-phosphatidyl-1D-myo-inositol (1-18:0, 2-18:3) [endoplasmic reticulum membrane] + H+ [endoplasmic reticulum membrane] + CMP [endoplasmic reticulum membrane] | several | - | RHTO_02741 | -
1-phosphatidyl-1D-myo-inositol (1-18:0, 2-18:3) transport, ER membrane-cytoplasm | 1-phosphatidyl-1D-myo-inositol (1-18:0, 2-18:3) [endoplasmic reticulum membrane] => 1-phosphatidyl-1D-myo-inositol (1-18:0, 2-18:3) [cytoplasm] | several | - | - | -
1-phosphatidyl-1D-myo-inositol (1-18:0, 2-18:3) transport, ER membrane-cytoplasm (reversible) | 1-phosphatidyl-1D-myo-inositol (1-18:0, 2-18:3) [cytoplasm] => 1-phosphatidyl-1D-myo-inositol (1-18:0, 2-18:3) [endoplasmic reticulum membrane] | several | - | - | -
1-phosphatidyl-1D-myo-inositol (1-18:0, 2-18:3) transport, ER membrane-cell envelope | 1-phosphatidyl-1D-myo-inositol (1-18:0, 2-18:3) [endoplasmic reticulum membrane] => 1-phosphatidyl-1D-myo-inositol (1-18:0, 2-18:3) [cell envelope] | several | - | - | -
phosphatidylinositol 4-kinase (1-18:0, 2-18:3), cell envelope | 1-phosphatidyl-1D-myo-inositol (1-18:0, 2-18:3) [cell envelope] + 9.8197 prot_M7XAF7 [cytoplasm] + ATP [cell envelope] => 1-phosphatidyl-1D-myo-inositol 4-phosphate (1-18:0, 2-18:3) [cell envelope] + H+ [cell envelope] + ADP [cell envelope] | several | - | RHTO_02338 | -
PI 4-P 5-kinase (1-18:0, 2-18:3), cell envelope | 1-phosphatidyl-1D-myo-inositol 4-phosphate (1-18:0, 2-18:3) [cell envelope] + 1.61914 prot_M7WPA3 [cytoplasm] + ATP [cell envelope] => 1-phosphatidyl-1D-myo-inositol 4,5-bisphosphate (1-18:0, 2-18:3) [cell envelope] + H+ [cell envelope] + ADP [cell envelope] | several | - | RHTO_00646 | -
PI 4,5-P2 phosphatase (1-18:0, 2-18:3), cell envelope | 1-phosphatidyl-1D-myo-inositol 4,5-bisphosphate (1-18:0, 2-18:3) [cell envelope] + 3.1697 prot_M7X4J7 [cytoplasm] + H2O [cell envelope] => 1-phosphatidyl-1D-myo-inositol 4-phosphate (1-18:0, 2-18:3) [cell envelope] + phosphate [cell envelope] | several | - | RHTO_02964 | -
PI 4-P phosphatase (1-18:0, 2-18:3), cell envelope | 1-phosphatidyl-1D-myo-inositol 4-phosphate (1-18:0, 2-18:3) [cell envelope] + 3.1697 prot_M7X4J7 [cytoplasm] + H2O [cell envelope] => 1-phosphatidyl-1D-myo-inositol (1-18:0, 2-18:3) [cell envelope] + phosphate [cell envelope] | several | - | RHTO_02964 | -
phosphatidylinositol 4-kinase (1-18:0, 2-18:3), cell envelope | 1-phosphatidyl-1D-myo-inositol (1-18:0, 2-18:3) [cell envelope] + 21.1475 prot_M7XXQ5 [cytoplasm] + ATP [cell envelope] => 1-phosphatidyl-1D-myo-inositol 4-phosphate (1-18:0, 2-18:3) [cell envelope] + H+ [cell envelope] + ADP [cell envelope] | several | - | RHTO_02780 | -
1-phosphatidyl-1D-myo-inositol 4-phosphate (1-18:0, 2-18:3) transport, cell envelope-cytoplasm | 1-phosphatidyl-1D-myo-inositol 4-phosphate (1-18:0, 2-18:3) [cell envelope] => 1-phosphatidyl-1D-myo-inositol 4-phosphate (1-18:0, 2-18:3) [cytoplasm] | several | - | - | -
1-phosphatidyl-1D-myo-inositol 4-phosphate (1-18:0, 2-18:3) transport, cell envelope-cytoplasm (reversible) | 1-phosphatidyl-1D-myo-inositol 4-phosphate (1-18:0, 2-18:3) [cytoplasm] => 1-phosphatidyl-1D-myo-inositol 4-phosphate (1-18:0, 2-18:3) [cell envelope] | several | - | - | -
1-phosphatidyl-1D-myo-inositol 4-phosphate (1-18:0, 2-18:3) transport, cell envelope-endoplasmic reticulum membrane | 1-phosphatidyl-1D-myo-inositol 4-phosphate (1-18:0, 2-18:3) [cell envelope] => 1-phosphatidyl-1D-myo-inositol 4-phosphate (1-18:0, 2-18:3) [endoplasmic reticulum membrane] | several | - | - | -
PI 4-P phosphatase (1-18:0, 2-18:3), endoplasmic reticulum membrane | 1-phosphatidyl-1D-myo-inositol 4-phosphate (1-18:0, 2-18:3) [endoplasmic reticulum membrane] + 3.1697 prot_M7X4J7 [cytoplasm] + H2O [endoplasmic reticulum membrane] => 1-phosphatidyl-1D-myo-inositol (1-18:0, 2-18:3) [endoplasmic reticulum membrane] + phosphate [endoplasmic reticulum membrane] | several | - | RHTO_02964 | -
1-phosphatidyl-1D-myo-inositol (1-18:0, 2-18:3) transport, ER membrane-Golgi membrane | 1-phosphatidyl-1D-myo-inositol (1-18:0, 2-18:3) [endoplasmic reticulum membrane] => 1-phosphatidyl-1D-myo-inositol (1-18:0, 2-18:3) [Golgi membrane] | several | - | - | -
IPC synthase (PI (1-18:0, 2-18:3) ceramide-1 (C24)) | 1-phosphatidyl-1D-myo-inositol (1-18:0, 2-18:3) [Golgi membrane] + 0.706979 prot_M7X1L0 [cytoplasm] + 0.574519 prot_M7XM72 [cytoplasm] + ceramide-1 (C24) [Golgi] => diglyceride (1-18:0, 2-18:3) [Golgi membrane] + inositol-P-ceramide A (C24) [Golgi] | several | - | RHTO_02119 and RHTO_06200 | -
IPC synthase (PI (1-18:0, 2-18:3) ceramide-1 (C26)) | 1-phosphatidyl-1D-myo-inositol (1-18:0, 2-18:3) [Golgi membrane] + 2.84334 prot_M7X1L0 [cytoplasm] + 2.31061 prot_M7XM72 [cytoplasm] + ceramide-1 (C26) [Golgi] => diglyceride (1-18:0, 2-18:3) [Golgi membrane] + inositol-P-ceramide A (C26) [Golgi] | several | - | RHTO_02119 and RHTO_06200 | -
phosphatidylinositol 4-kinase (1-18:0, 2-18:3), Golgi membrane | 1-phosphatidyl-1D-myo-inositol (1-18:0, 2-18:3) [Golgi membrane] + 2.20608 prot_M7WW46 [cytoplasm] + 21.1475 prot_M7XXQ5 [cytoplasm] + ATP [Golgi membrane] => 1-phosphatidyl-1D-myo-inositol 4-phosphate (1-18:0, 2-18:3) [Golgi membrane] + H+ [Golgi membrane] + ADP [Golgi membrane] | several | - | RHTO_04987 and RHTO_02780 | -
PI 4-P phosphatase (1-18:0, 2-18:3), Golgi membrane | 1-phosphatidyl-1D-myo-inositol 4-phosphate (1-18:0, 2-18:3) [Golgi membrane] + 1.55988 prot_M7X5J7 [cytoplasm] + H2O [Golgi membrane] => 1-phosphatidyl-1D-myo-inositol (1-18:0, 2-18:3) [Golgi membrane] + phosphate [Golgi membrane] | several | - | RHTO_03093 | -
phosphatidylinositol 4-kinase (1-18:0, 2-18:3), Golgi membrane | 1-phosphatidyl-1D-myo-inositol (1-18:0, 2-18:3) [Golgi membrane] + 13.5591 prot_M7WHH3 [cytoplasm] + ATP [Golgi membrane] => 1-phosphatidyl-1D-myo-inositol 4-phosphate (1-18:0, 2-18:3) [Golgi membrane] + H+ [Golgi membrane] + ADP [Golgi membrane] | several | - | RHTO_03971 | -
PI 4-P phosphatase (1-18:0, 2-18:3), Golgi membrane | 1-phosphatidyl-1D-myo-inositol 4-phosphate (1-18:0, 2-18:3) [Golgi membrane] + 1.06128 prot_M7X3K9 [cytoplasm] + H2O [Golgi membrane] => 1-phosphatidyl-1D-myo-inositol (1-18:0, 2-18:3) [Golgi membrane] + phosphate [Golgi membrane] | several | - | RHTO_06596 | -
1-phosphatidyl-1D-myo-inositol (1-18:0, 2-18:3) transport, ER membrane-Golgi membrane (reversible) | 1-phosphatidyl-1D-myo-inositol (1-18:0, 2-18:3) [Golgi membrane] => 1-phosphatidyl-1D-myo-inositol (1-18:0, 2-18:3) [endoplasmic reticulum membrane] | several | - | - | -
1-phosphatidyl-1D-myo-inositol (1-18:0, 2-18:3) transport, ER membrane-nucleus | 1-phosphatidyl-1D-myo-inositol (1-18:0, 2-18:3) [endoplasmic reticulum membrane] => 1-phosphatidyl-1D-myo-inositol (1-18:0, 2-18:3) [nucleus] | several | - | - | -
phosphatidylinositol 4-kinase (1-18:0, 2-18:3), nucleus | 1-phosphatidyl-1D-myo-inositol (1-18:0, 2-18:3) [nucleus] + 21.1475 prot_M7XXQ5 [cytoplasm] + ATP [nucleus] => 1-phosphatidyl-1D-myo-inositol 4-phosphate (1-18:0, 2-18:3) [nucleus] + ADP [nucleus] + H+ [nucleus] | several | - | RHTO_02780 | -
PI 4-P 5-kinase (1-18:0, 2-18:3), nucleus | 1-phosphatidyl-1D-myo-inositol 4-phosphate (1-18:0, 2-18:3) [nucleus] + 1.61914 prot_M7WPA3 [cytoplasm] + ATP [nucleus] => 1-phosphatidyl-1D-myo-inositol 4,5-bisphosphate (1-18:0, 2-18:3) [nucleus] + ADP [nucleus] + H+ [nucleus] | several | - | RHTO_00646 | -
PI 4,5-P2 phospholipase C (1-18:0, 2-18:3), nucleus | 1-phosphatidyl-1D-myo-inositol 4,5-bisphosphate (1-18:0, 2-18:3) [nucleus] + 0.033748 prot_M7XIS4 [cytoplasm] + H2O [nucleus] => diglyceride (1-18:0, 2-18:3) [nucleus] + 1D-myo-inositol 1,4,5-trisphosphate [nucleus] + H+ [nucleus] | several | - | RHTO_03876 | -
1-phosphatidyl-1D-myo-inositol 4,5-bisphosphate (1-18:0, 2-18:3) transport, cytoplasm-nucleus (reversible) | 1-phosphatidyl-1D-myo-inositol 4,5-bisphosphate (1-18:0, 2-18:3) [nucleus] => 1-phosphatidyl-1D-myo-inositol 4,5-bisphosphate (1-18:0, 2-18:3) [cytoplasm] | several | - | - | -
1-phosphatidyl-1D-myo-inositol 4,5-bisphosphate (1-18:0, 2-18:3) transport, cytoplasm-cell envelope | 1-phosphatidyl-1D-myo-inositol 4,5-bisphosphate (1-18:0, 2-18:3) [cytoplasm] => 1-phosphatidyl-1D-myo-inositol 4,5-bisphosphate (1-18:0, 2-18:3) [cell envelope] | several | - | - | -
1-phosphatidyl-1D-myo-inositol 4,5-bisphosphate (1-18:0, 2-18:3) transport, cytoplasm-cell envelope (reversible) | 1-phosphatidyl-1D-myo-inositol 4,5-bisphosphate (1-18:0, 2-18:3) [cell envelope] => 1-phosphatidyl-1D-myo-inositol 4,5-bisphosphate (1-18:0, 2-18:3) [cytoplasm] | several | - | - | -
1-phosphatidyl-1D-myo-inositol 4,5-bisphosphate (1-18:0, 2-18:3) transport, cytoplasm-endoplasmic reticulum membrane | 1-phosphatidyl-1D-myo-inositol 4,5-bisphosphate (1-18:0, 2-18:3) [cytoplasm] => 1-phosphatidyl-1D-myo-inositol 4,5-bisphosphate (1-18:0, 2-18:3) [endoplasmic reticulum membrane] | several | - | - | -
1-phosphatidyl-1D-myo-inositol 4,5-bisphosphate (1-18:0, 2-18:3) transport, cytoplasm-endoplasmic reticulum membrane (reversible) | 1-phosphatidyl-1D-myo-inositol 4,5-bisphosphate (1-18:0, 2-18:3) [endoplasmic reticulum membrane] => 1-phosphatidyl-1D-myo-inositol 4,5-bisphosphate (1-18:0, 2-18:3) [cytoplasm] | several | - | - | -
1-phosphatidyl-1D-myo-inositol 4,5-bisphosphate (1-18:0, 2-18:3) transport, cytoplasm-nucleus | 1-phosphatidyl-1D-myo-inositol 4,5-bisphosphate (1-18:0, 2-18:3) [cytoplasm] => 1-phosphatidyl-1D-myo-inositol 4,5-bisphosphate (1-18:0, 2-18:3) [nucleus] | several | - | - | -
phosphatidylinositol 4-kinase (1-18:0, 2-18:3), nucleus | 1-phosphatidyl-1D-myo-inositol (1-18:0, 2-18:3) [nucleus] + 13.5591 prot_M7WHH3 [cytoplasm] + ATP [nucleus] => 1-phosphatidyl-1D-myo-inositol 4-phosphate (1-18:0, 2-18:3) [nucleus] + ADP [nucleus] + H+ [nucleus] | several | - | RHTO_03971 | -
1-phosphatidyl-1D-myo-inositol (1-18:0, 2-18:3) transport, ER membrane-nucleus (reversible) | 1-phosphatidyl-1D-myo-inositol (1-18:0, 2-18:3) [nucleus] => 1-phosphatidyl-1D-myo-inositol (1-18:0, 2-18:3) [endoplasmic reticulum membrane] | several | - | - | -
1-phosphatidyl-1D-myo-inositol (1-18:0, 2-18:3) transport, ER membrane-vacuolar membrane | 1-phosphatidyl-1D-myo-inositol (1-18:0, 2-18:3) [endoplasmic reticulum membrane] => 1-phosphatidyl-1D-myo-inositol (1-18:0, 2-18:3) [vacuolar membrane] | several | - | - | -
phosphatidylinositol 3-kinase (1-18:0, 2-18:3), vacuolar membrane | 1-phosphatidyl-1D-myo-inositol (1-18:0, 2-18:3) [vacuolar membrane] + 176821 prot_M7WT20 [cytoplasm] + 321444 prot_M7Y005 [cytoplasm] + ATP [vacuolar membrane] => 1-phosphatidyl-1D-myo-inositol 3-phosphate (1-18:0, 2-18:3) [vacuolar membrane] + H+ [vacuolar membrane] + ADP [vacuolar membrane] | several | - | RHTO_00351 and RHTO_02082 | -
PI 3-P 5-kinase (1-18:0, 2-18:3), vacuolar membrane | 1-phosphatidyl-1D-myo-inositol 3-phosphate (1-18:0, 2-18:3) [vacuolar membrane] + 0.000952281 prot_M7WIF9 [cytoplasm] + ATP [vacuolar membrane] => 1-phosphatidyl-1D-myo-inositol 3,5-bisphosphate (1-18:0, 2-18:3) [vacuolar membrane] + H+ [vacuolar membrane] + ADP [vacuolar membrane] | several | - | RHTO_03528 | -
PI 3,5-P2 phosphatase (1-18:0, 2-18:3), vacuolar membrane | 1-phosphatidyl-1D-myo-inositol 3,5-bisphosphate (1-18:0, 2-18:3) [vacuolar membrane] + 3.1697 prot_M7X4J7 [cytoplasm] + H2O [vacuolar membrane] => 1-phosphatidyl-1D-myo-inositol 3-phosphate (1-18:0, 2-18:3) [vacuolar membrane] + phosphate [vacuolar membrane] | several | - | RHTO_02964 | -
1-phosphatidyl-1D-myo-inositol 3-phosphate (1-18:0, 2-18:3) transport, vacuolar membrane-endoplasmic reticulum membrane | 1-phosphatidyl-1D-myo-inositol 3-phosphate (1-18:0, 2-18:3) [vacuolar membrane] => 1-phosphatidyl-1D-myo-inositol 3-phosphate (1-18:0, 2-18:3) [endoplasmic reticulum membrane] | several | - | - | -

Subsystem: Transport